One subsystem of Path2Models BMID000000141884, a genome-scale metabolic model of Mycobacterium paratuberculosis (strain ATCC BAA-968 / K-10): 1 reaction and 1 gene.
The model assigns no subsystems; reactions are grouped by the KEGG pathway of their KEGG reaction, so a group may be only a fragment of its pathway. Arrows are two-way because the pipeline did not curate directions.

1. ATP:D-glucose 6-phosphotransferase, EC 2.7.1.1, 2.7.1.2
   H(+) + beta-D-glucose 6-phosphate(2-) + ADP ⇌ ATP + D-glucopyranose  (intracellular)
   Genes: MAP4123

Subsystem: Butirosin and neomycin biosynthesis